Pathway: Purine metabolism - Staphylococcus aureus subsp. aureus ST228/18412 (MRSA)
KEGG pathway sauv00230
Organism: Staphylococcus aureus subsp. aureus ST228/18412 (MRSA) (Prokaryotes > Bacteria > Bacilli > Staphylococcus)
Derived from the reference map by orthology, which does not show that the pathway is active here.
Class: Metabolism > Nucleotide metabolism

## Guanine ribonucleotide biosynthesis, IMP => GDP,GTP (module M00050, complete in this genome)
1. IMP => Xanthosine 5'-phosphate. IMP + NAD+ + H2O <=> Xanthosine 5'-phosphate + NADH + H+ (R01130, EC 1.1.1.205). Catalysed by IMP dehydrogenase: guaB (SAI7S6_1002970).
2. Xanthosine 5'-phosphate => GMP. ATP + Xanthosine 5'-phosphate + Ammonia <=> AMP + Diphosphate + GMP (R01230, EC 6.3.5.2). Catalysed by GMP synthase (glutamine-hydrolysing): guaA (SAI7S6_1002980). Alternatively: ATP + Xanthosine 5'-phosphate + L-Glutamine + H2O <=> AMP + Diphosphate + GMP + L-Glutamate (R01231, EC 6.3.5.2). Catalysed by GMP synthase (glutamine-hydrolysing): guaA.
3. GMP <=> GDP. ATP + GMP <=> ADP + GDP (R00332, EC 2.7.4.8). Catalysed by guanylate kinase: gmk (SAI7S6_1008610).
4. GDP <=> GTP. ATP + GDP <=> ADP + GTP (R00330, EC 2.7.4.6). Catalysed by nucleoside-diphosphate kinase: ndk (SAI7S6_1010630).

## Adenine ribonucleotide biosynthesis, IMP => ADP,ATP (module M00049, complete in this genome)
1. IMP => N6-(1,2-Dicarboxyethyl)-AMP. GTP + IMP + L-Aspartate <=> GDP + Orthophosphate + N6-(1,2-Dicarboxyethyl)-AMP (R01135, EC 6.3.4.4). Catalysed by adenylosuccinate synthase: purA (SAI7S6_1000140).
2. N6-(1,2-Dicarboxyethyl)-AMP => AMP. N6-(1,2-Dicarboxyethyl)-AMP <=> Fumarate + AMP (R01083, EC 4.3.2.2). Catalysed by adenylosuccinate lyase: purB (SAI7S6_1014480).
3. AMP <=> ADP. ATP + AMP <=> 2 ADP (R00127, EC 2.7.4.3). Catalysed by adenylate kinase: adk (SAI7S6_1016540).
4. ADP <=> ATP. ATP + NDP <=> ADP + Nucleoside triphosphate (R00331, EC 2.7.4.6). Catalysed by nucleoside-diphosphate kinase: ndk.

## Deoxyribonucleotide biosynthesis, ADP/GDP/CDP/UDP => dATP/dGTP/dCTP/dUTP (module M00053, complete in this genome)
1. ADP => dADP. dADP + Thioredoxin disulfide + H2O <=> Thioredoxin + ADP (R02017, EC 1.17.4.1). Catalysed by ribonucleoside-diphosphate reductase alpha chain: nrdE (SAI7S6_1005680); ribonucleoside-diphosphate reductase beta chain: nrdF (SAI7S6_1005690).
2. dADP <=> dATP. ATP + dADP <=> ADP + dATP (R01137, EC 2.7.4.6). Catalysed by nucleoside-diphosphate kinase: ndk.
3. New starting compound: GDP => dGDP. dGDP + Thioredoxin disulfide + H2O <=> GDP + Thioredoxin (R02019, EC 1.17.4.1). Catalysed by ribonucleoside-diphosphate reductase alpha chain: nrdE; ribonucleoside-diphosphate reductase beta chain: nrdF.
4. dGDP <=> dGTP. ATP + dGDP <=> ADP + dGTP (R01857, EC 2.7.4.6). Catalysed by nucleoside-diphosphate kinase: ndk.
5. New starting compound: CDP => dCDP. dCDP + Thioredoxin disulfide + H2O <=> Thioredoxin + CDP (R02024, EC 1.17.4.1). Catalysed by ribonucleoside-diphosphate reductase alpha chain: nrdE; ribonucleoside-diphosphate reductase beta chain: nrdF.
6. dCDP => dCTP. ATP + dCDP <=> ADP + dCTP (R02326, EC 2.7.4.6). Catalysed by nucleoside-diphosphate kinase: ndk.
7. New starting compound: UDP => dUDP. dUDP + Thioredoxin disulfide + H2O <=> Thioredoxin + UDP (R02018, EC 1.17.4.1). Catalysed by ribonucleoside-diphosphate reductase alpha chain: nrdE; ribonucleoside-diphosphate reductase beta chain: nrdF.
8. dUDP => dUTP. ATP + dUDP <=> ADP + dUTP (R02331, EC 2.7.4.6). Catalysed by nucleoside-diphosphate kinase: ndk.

## De novo purine biosynthesis, PRPP + glutamine => IMP (module M00048, partly present)
1. 5-Phospho-alpha-D-ribose 1-diphosphate + L-Glutamine => 5-Phosphoribosylamine. 5-Phosphoribosylamine + Diphosphate + L-Glutamate <=> L-Glutamine + 5-Phospho-alpha-D-ribose 1-diphosphate + H2O (R01072, EC 2.4.2.14). Catalysed by amidophosphoribosyltransferase: purF (SAI7S6_1007590).
2. 5-Phosphoribosylamine => 5'-Phosphoribosylglycinamide. ATP + 5-Phosphoribosylamine + Glycine <=> ADP + Orthophosphate + 5'-Phosphoribosylglycinamide (R04144, EC 6.3.4.13). Catalysed by phosphoribosylamine---glycine ligase: purD (SAI7S6_1007630).
3. 5'-Phosphoribosylglycinamide => 5'-Phosphoribosyl-N-formylglycinamide. 10-Formyltetrahydrofolate + 5'-Phosphoribosylglycinamide <=> Tetrahydrofolate + 5'-Phosphoribosyl-N-formylglycinamide (R04325, EC 2.1.2.2). Catalysed by phosphoribosylglycinamide formyltransferase 1: purN (SAI7S6_1007610).
4. 5'-Phosphoribosyl-N-formylglycinamide => 2-(Formamido)-N1-(5'-phosphoribosyl)acetamidine. ATP + 5'-Phosphoribosyl-N-formylglycinamide + L-Glutamine + H2O <=> ADP + Orthophosphate + 2-(Formamido)-N1-(5'-phosphoribosyl)acetamidine + L-Glutamate (R04463, EC 6.3.5.3). Catalysed by phosphoribosylformylglycinamidine synthase subunit PurQ / glutaminase: SAI7S6_1007570; phosphoribosylformylglycinamidine synthase subunit PurL: purL (SAI7S6_1007580).
5. 2-(Formamido)-N1-(5'-phosphoribosyl)acetamidine => Aminoimidazole ribotide. ATP + 2-(Formamido)-N1-(5'-phosphoribosyl)acetamidine <=> ADP + Orthophosphate + Aminoimidazole ribotide (R04208, EC 6.3.3.1). Catalysed by phosphoribosylformylglycinamidine cyclo-ligase: purM (SAI7S6_1007600).
6. Aminoimidazole ribotide => 5-Carboxyamino-1-(5-phospho-D-ribosyl)imidazole. ATP + Aminoimidazole ribotide + HCO3- <=> ADP + Orthophosphate + 5-Carboxyamino-1-(5-phospho-D-ribosyl)imidazole (R07404, EC 6.3.4.18). Catalysed by 5-(carboxyamino)imidazole ribonucleotide synthase: purK (SAI7S6_1007550).
7. 5-Carboxyamino-1-(5-phospho-D-ribosyl)imidazole <=> 1-(5-Phospho-D-ribosyl)-5-amino-4-imidazolecarboxylate (R07405, EC 5.4.99.18). Catalysed by 5-(carboxyamino)imidazole ribonucleotide mutase: SAI7S6_1007540.
8. 1-(5-Phospho-D-ribosyl)-5-amino-4-imidazolecarboxylate <=> 1-(5'-Phosphoribosyl)-5-amino-4-(N-succinocarboxamide)-imidazole. ATP + 1-(5-Phospho-D-ribosyl)-5-amino-4-imidazolecarboxylate + L-Aspartate <=> ADP + Orthophosphate + 1-(5'-Phosphoribosyl)-5-amino-4-(N-succinocarboxamide)-imidazole (R04591, EC 6.3.2.6). Catalysed by phosphoribosylaminoimidazole-succinocarboxamide synthase: purC (SAI7S6_1007560).
9. 1-(5'-Phosphoribosyl)-5-amino-4-(N-succinocarboxamide)-imidazole <=> 1-(5'-Phosphoribosyl)-5-amino-4-imidazolecarboxamide. 1-(5'-Phosphoribosyl)-5-amino-4-(N-succinocarboxamide)-imidazole <=> Fumarate + 1-(5'-Phosphoribosyl)-5-amino-4-imidazolecarboxamide (R04559, EC 4.3.2.2). Catalysed by adenylosuccinate lyase: purB.
10. 1-(5'-Phosphoribosyl)-5-amino-4-imidazolecarboxamide => 1-(5'-Phosphoribosyl)-5-formamido-4-imidazolecarboxamide. 10-Formyltetrahydrofolate + 1-(5'-Phosphoribosyl)-5-amino-4-imidazolecarboxamide <=> Tetrahydrofolate + 1-(5'-Phosphoribosyl)-5-formamido-4-imidazolecarboxamide (R04560, EC 2.1.2.3). Catalysed by phosphoribosylaminoimidazolecarboxamide formyltransferase / IMP cyclohydrolase: SAI7S6_1007620.
11. 1-(5'-Phosphoribosyl)-5-formamido-4-imidazolecarboxamide <=> IMP. IMP + H2O <=> 1-(5'-Phosphoribosyl)-5-formamido-4-imidazolecarboxamide (R01127, EC 3.5.4.10). Catalysed by phosphoribosylaminoimidazolecarboxamide formyltransferase / IMP cyclohydrolase: SAI7S6_1007620.

## Further reactions
  Adenosine => Inosine. Adenosine + H2O <=> Inosine + Ammonia (R01560, EC 3.5.4.4). Catalysed by purine-nucleoside/S-methyl-5'-thioadenosine phosphorylase / adenosine deaminase: SAI7S6_1008440.
  Inosine <=> Hypoxanthine. Inosine + Orthophosphate <=> Hypoxanthine + alpha-D-Ribose 1-phosphate (R01863, EC 2.4.2.1). Catalysed by purine-nucleoside phosphorylase: SAI7S6_1000910, deoD (SAI7S6_1015780); purine-nucleoside/S-methyl-5'-thioadenosine phosphorylase / adenosine deaminase: SAI7S6_1008440.
  Guanosine <=> Guanine. Guanosine + Orthophosphate <=> Guanine + alpha-D-Ribose 1-phosphate (R02147, EC 2.4.2.1). Catalysed by purine-nucleoside phosphorylase: SAI7S6_1000910, deoD; purine-nucleoside/S-methyl-5'-thioadenosine phosphorylase / adenosine deaminase: SAI7S6_1008440.
  D-Ribose 5-phosphate => 5-Phospho-alpha-D-ribose 1-diphosphate. ATP + D-Ribose 5-phosphate <=> AMP + 5-Phospho-alpha-D-ribose 1-diphosphate (R01049, EC 2.7.6.1). Catalysed by ribose-phosphate pyrophosphokinase: prs (SAI7S6_1003700).
  1-(5'-Phosphoribosyl)-5-amino-4-imidazolecarboxamide <=> 5-Amino-4-imidazolecarboxyamide. 1-(5'-Phosphoribosyl)-5-amino-4-imidazolecarboxamide + Diphosphate <=> 5-Amino-4-imidazolecarboxyamide + 5-Phospho-alpha-D-ribose 1-diphosphate (R04378, EC 2.4.2.7). Catalysed by adenine phosphoribosyltransferase: apt (SAI7S6_1011890).
  Hypoxanthine => IMP. IMP + Diphosphate <=> Hypoxanthine + 5-Phospho-alpha-D-ribose 1-diphosphate (R01132, EC 2.4.2.8). Catalysed by hypoxanthine phosphoribosyltransferase: hpt (SAI7S6_1003770).
  Adenine <=> Deoxyadenosine. Deoxyadenosine + Orthophosphate <=> Adenine + 2-Deoxy-D-ribose 1-phosphate (R02557, EC 2.4.2.1). Catalysed by purine-nucleoside phosphorylase: SAI7S6_1000910, deoD.
  Deoxyadenosine => dAMP. ATP + Deoxyadenosine <=> ADP + dAMP (R02089, EC 2.7.1.76). Catalysed by deoxyadenosine/deoxycytidine kinase: SAI7S6_1004260.
  dAMP <=> dADP. ATP + dAMP <=> ADP + dADP (R01547, EC 2.7.4.3). Catalysed by adenylate kinase: adk.
  Deoxyinosine <=> Hypoxanthine. Deoxyinosine + Orthophosphate <=> Hypoxanthine + 2-Deoxy-D-ribose 1-phosphate (R02748, EC 2.4.2.1). Catalysed by purine-nucleoside phosphorylase: SAI7S6_1000910, deoD.
  AMP <=> Adenine. AMP + Diphosphate <=> Adenine + 5-Phospho-alpha-D-ribose 1-diphosphate (R00190, EC 2.4.2.7). Catalysed by adenine phosphoribosyltransferase: apt.
  Adenosine <=> Adenine. Adenosine + Orthophosphate <=> Adenine + alpha-D-Ribose 1-phosphate (R01561, EC 2.4.2.1). Catalysed by purine-nucleoside phosphorylase: SAI7S6_1000910, deoD; purine-nucleoside/S-methyl-5'-thioadenosine phosphorylase / adenosine deaminase: SAI7S6_1008440.
  Xanthine => Xanthosine 5'-phosphate. Xanthosine 5'-phosphate + Diphosphate <=> Xanthine + 5-Phospho-alpha-D-ribose 1-diphosphate (R02142, EC 2.4.2.22, 2.4.2.8). Catalysed by hypoxanthine phosphoribosyltransferase: hpt; xanthine phosphoribosyltransferase: xpt (SAI7S6_1002950).
  Xanthosine <=> Xanthine. Xanthosine + Orthophosphate <=> Xanthine + alpha-D-Ribose 1-phosphate (R02297, EC 2.4.2.1). Catalysed by purine-nucleoside phosphorylase: SAI7S6_1000910, deoD.
  Urea => HCO3- + Ammonia. Urea + 2 H2O <=> HCO3- + 2 Ammonia (R13420, EC 3.5.1.5). Catalysed by urease subunit alpha: ureC (SAI7S6_1016900).
  Carbamoyl phosphate => HCO3- + Ammonia. ATP + Ammonia + HCO3- <=> ADP + Carbamoyl phosphate + H2O (R00150, EC 2.7.2.2). Catalysed by carbamate kinase: SAI7S6_1008310, arcC2 (SAI7S6_1019690).
  P1,P4-Bis(5'-adenosyl)tetraphosphate => ADP. P1,P4-Bis(5'-adenosyl)tetraphosphate + H2O <=> 2 ADP (R00125, EC 3.6.1.41). Catalysed by bis(5'-nucleosyl)-tetraphosphatase (symmetrical): SAI7S6_1011600.
  ATP => dATP. ATP + Formate <=> dATP + CO2 + H2O (R11634, EC 1.1.98.6). Catalysed by ribonucleoside-triphosphate reductase (formate): nrdD (SAI7S6_1019550).
  GMP => IMP. IMP + Ammonia + NADP+ <=> GMP + NADPH + H+ (R01134, EC 1.7.1.7). Catalysed by GMP reductase: guaC (SAI7S6_1009610).
  Guanine => GMP. GMP + Diphosphate <=> Guanine + 5-Phospho-alpha-D-ribose 1-diphosphate (R01229, EC 2.4.2.22, 2.4.2.8). Catalysed by hypoxanthine phosphoribosyltransferase: hpt; xanthine phosphoribosyltransferase: xpt.
  dGTP => dGMP. dGTP + H2O <=> dGMP + Diphosphate (R01855, EC 3.6.1.-). Catalysed by XTP/dITP diphosphohydrolase: SAI7S6_1008210.
  Deoxyguanosine <=> dGMP. ATP + Deoxyguanosine <=> ADP + dGMP (R01967, EC 2.7.1.113). Catalysed by deoxyguanosine kinase: SAI7S6_1004270.
  dGMP <=> dGDP. ATP + dGMP <=> ADP + dGDP (R02090, EC 2.7.4.8). Catalysed by guanylate kinase: gmk.
  N6-Succino-2-amino-2'-deoxyadenylate => dZMP. N6-Succino-2-amino-2'-deoxyadenylate <=> dZMP + Fumarate (R12851, EC 4.3.2.2). Catalysed by adenylosuccinate lyase: purB.
  dZMP => dZDP. dZMP + ATP <=> dZDP + ADP (R12852, EC 2.7.4.8). Catalysed by guanylate kinase: gmk.
  dZDP => dZTP. dZDP + ATP <=> dZTP + ADP (R12853, EC 2.7.4.6). Catalysed by nucleoside-diphosphate kinase: ndk.
  Deoxyguanosine <=> Guanine. Deoxyguanosine + Orthophosphate <=> Guanine + 2-Deoxy-D-ribose 1-phosphate (R01969, EC 2.4.2.1). Catalysed by purine-nucleoside phosphorylase: SAI7S6_1000910, deoD.
  GTP => Guanosine 3'-diphosphate 5'-triphosphate. ATP + GTP <=> AMP + Guanosine 3'-diphosphate 5'-triphosphate (R00429, EC 2.7.6.5). Catalysed by GTP diphosphokinase / guanosine-3',5'-bis(diphosphate) 3'-diphosphatase: relA (SAI7S6_1011880); GTP pyrophosphokinase: SAI7S6_1007080, SAI7S6_1018660.
  Guanosine 3',5'-bis(diphosphate) <=> GDP. Guanosine 3',5'-bis(diphosphate) + H2O <=> GDP + Diphosphate (R00336, EC 3.1.7.2). Catalysed by GTP diphosphokinase / guanosine-3',5'-bis(diphosphate) 3'-diphosphatase: relA.
  GTP => dGTP. GTP + Formate <=> dGTP + CO2 + H2O (R11633, EC 1.1.98.6). Catalysed by ribonucleoside-triphosphate reductase (formate): nrdD.
  IDP <=> ITP. ATP + IDP <=> ADP + ITP (R00722, EC 2.7.4.6). Catalysed by nucleoside-diphosphate kinase: ndk.
  ITP => IMP. ITP + H2O <=> IMP + Diphosphate (R00720, EC 3.6.1.66). Catalysed by XTP/dITP diphosphohydrolase: SAI7S6_1008210.
  ADP-ribose => D-Ribose 5-phosphate. ADP-ribose + H2O <=> AMP + D-Ribose 5-phosphate (R01054, EC 3.6.1.13, 3.6.1.-). Catalysed by ADP-ribose diphosphatase: SAI7S6_1010900.
  alpha-D-Ribose 1-phosphate <=> D-Ribose 5-phosphate (R01057, EC 5.4.2.2, 5.4.2.7). Catalysed by phosphoglucomutase: SAI7S6_1018550; phosphopentomutase: deoB (SAI7S6_1000940).
  XTP => Xanthosine 5'-phosphate. XTP + H2O <=> Xanthosine 5'-phosphate + Diphosphate (R02720, EC 3.6.1.66). Catalysed by XTP/dITP diphosphohydrolase: SAI7S6_1008210.
  dIDP <=> dITP. ATP + dIDP <=> ADP + dITP (R03530, EC 2.7.4.6). Catalysed by nucleoside-diphosphate kinase: ndk.
  dITP => 2'-Deoxyinosine 5'-phosphate. dITP + H2O <=> 2'-Deoxyinosine 5'-phosphate + Diphosphate (R03531, EC 3.6.1.66). Catalysed by XTP/dITP diphosphohydrolase: SAI7S6_1008210.
  2',3'-Cyclic AMP => 3'-AMP. 2',3'-Cyclic AMP + H2O <=> 3'-AMP (R03537, EC 3.1.4.16). Catalysed by 2',3'-cyclic-nucleotide 2'-phosphodiesterase / 3'-nucleotidase: SAI7S6_1001000; 2',3'-cyclic-nucleotide 2'-phosphodiesterase: SAI7S6_1009270.
  3'-AMP => Adenosine. 3'-AMP + H2O <=> Adenosine + Orthophosphate (R01562, EC 3.1.3.6). Catalysed by 2',3'-cyclic-nucleotide 2'-phosphodiesterase / 3'-nucleotidase: SAI7S6_1001000.
  2',3'-Cyclic GMP => Guanosine 3'-phosphate. 2',3'-Cyclic GMP + H2O <=> Guanosine 3'-phosphate (R05135, EC 3.1.4.16). Catalysed by 2',3'-cyclic-nucleotide 2'-phosphodiesterase / 3'-nucleotidase: SAI7S6_1001000; 2',3'-cyclic-nucleotide 2'-phosphodiesterase: SAI7S6_1009270.
  Guanosine 3'-phosphate => Guanosine. Guanosine 3'-phosphate + H2O <=> Guanosine + Orthophosphate (R02148, EC 3.1.3.6). Catalysed by 2',3'-cyclic-nucleotide 2'-phosphodiesterase / 3'-nucleotidase: SAI7S6_1001000.

## Modules complete in this genome
  Adenine ribonucleotide biosynthesis, IMP => ADP,ATP (M00049)
  Guanine ribonucleotide biosynthesis, IMP => GDP,GTP (M00050)
  Deoxyribonucleotide biosynthesis, ADP/GDP/CDP/UDP => dATP/dGTP/dCTP/dUTP (M00053)
  PRPP biosynthesis, ribose-5P => PRPP (M00005)
